iCN718 strain model 470.2122: Phenylalanine, tyrosine and tryptophan biosynthesis
Organism: Acinetobacter baumannii strain 470.2122
25 reactions and 27 genes.

1. 3-deoxy-D-arabino-heptulosonate 7-phosphate synthetase, EC 2.5.1.54
   D-Erythrose 4-phosphate + H2O + Phosphoenolpyruvate => 2-Dehydro-3-deoxy-D-arabino-heptonate 7-phosphate + Phosphate  (cytosol)
   Genes: ABAYE1658 or ABAYE1989

2. 3-dehydroquinate synthase, EC 4.2.3.4
   2-Dehydro-3-deoxy-D-arabino-heptonate 7-phosphate => 3-Dehydroquinate + Phosphate  (cytosol)
   Genes: ABAYE0296

3. 3-dehydroquinate dehydratase, irreversible, EC 4.2.1.10
   3-Dehydroquinate <=> 3-Dehydroshikimate + H2O  (cytosol)
   Genes: ABAYE1539 or ABAYE1682

4. Shikimate dehydrogenase, EC 1.1.1.25, 1.1.1.282
   3-Dehydroshikimate + H+ + NADPH => NADP+ + Shikimate  (cytosol)
   Genes: ABAYE0377

5. Shikimate kinase, EC 2.7.1.71
   ATP C10H12N5O13P3 + Shikimate => ADP C10H12N5O10P2 + H+ + Shikimate 5-phosphate  (cytosol)
   Genes: ABAYE0295

6. 3-phosphoshikimate 1-carboxyvinyltransferase, EC 2.5.1.19
   Phosphoenolpyruvate + Shikimate 5-phosphate => 5-O-(1-Carboxyvinyl)-3-phosphoshikimate + Phosphate  (cytosol)
   Genes: ABAYE1207

7. Chorismate synthase, EC 4.2.3.5
   5-O-(1-Carboxyvinyl)-3-phosphoshikimate => Chorismate + Phosphate  (cytosol)
   Genes: ABAYE1953

8. Anthranilate synthase, EC 4.1.3.27
   Chorismate + L-Glutamine => Anthranilate + L-Glutamate + H+ + Pyruvate  (cytosol)
   Genes: ABAYE1123 or ABAYE3497

9. Anthranilate phosphoribosyltransferase, EC 2.4.2.18
   Anthranilate + 5-Phospho-alpha-D-ribose 1-diphosphate => Diphosphate + N-(5-Phospho-D-ribosyl)anthranilate  (cytosol)
   Genes: ABAYE1119

10. Phosphoribosylanthranilate isomerase (irreversible), EC 5.3.1.24
   N-(5-Phospho-D-ribosyl)anthranilate => 1-(2-Carboxyphenylamino)-1-deoxy-D-ribulose 5-phosphate  (cytosol)
   Genes: ABAYE0607

11. Indole-3-glycerol-phosphate synthase, EC 4.1.1.48
   1-(2-Carboxyphenylamino)-1-deoxy-D-ribulose 5-phosphate + H+ => C'-(3-Indolyl)-glycerol 3-phosphate + CO2 + H2O  (cytosol)
   Genes: ABAYE1118

12. Tryptophan synthase (indoleglycerol phosphate), EC 4.2.1.20
   C'-(3-Indolyl)-glycerol 3-phosphate + L-Serine => Glyceraldehyde 3-phosphate + H2O + L-Tryptophan  (cytosol)
   Genes: ABAYE0608 or ABAYE0613 or ABAYE1955

13. Tryptophan synthase (indoleglycerol phosphate), EC 4.1.2.8, 4.2.1.20
   C'-(3-Indolyl)-glycerol 3-phosphate <=> Glyceraldehyde 3-phosphate + Indole  (cytosol)
   Genes: ABAYE0613

14. Tryptophan synthase (indole), EC 4.2.1.122, 4.2.1.20
   Indole + L-Serine => H2O + L-Tryptophan  (cytosol)
   Genes: ABAYE0608 or ABAYE1955

15. Tyrosine transaminase  irreversible, EC 2.6.1.1, 2.6.1.5, 2.6.1.57
   3-(4-Hydroxyphenyl)pyruvate + L-Glutamate => 2-Oxoglutarate + L-Tyrosine  (cytosol)
   Genes: ABAYE0951 or ABAYE3130 or ABAYE3795

16. Tyrosyl-tRNA synthetase, EC 6.1.1.1
   ATP C10H12N5O13P3 + TRNA(Tyr) + L-Tyrosine => AMP C10H12N5O7P + Diphosphate + L-Tyrosyl-tRNA(Tyr)  (cytosol)
   Genes: ABAYE0014

17. Anthranilate synthase 2, EC 4.1.3.27
   Chorismate + Ammonium => Anthranilate + H2O + H+ + Pyruvate  (cytosol)
   Genes: ABAYE1123 or ABAYE3497

18. Chorismate mutase, EC 5.4.99.5
   Chorismate <=> Prephenate  (cytosol)
   Genes: ABAYE1206 or ABAYE1477

19. Prephenate dehydratase, EC 4.2.1.51, 4.2.1.91
   H+ + Prephenate => CO2 + H2O + Phenylpyruvate  (cytosol)
   Genes: ABAYE1206

20. Prephenate dehydrogenase, EC 1.3.1.12
   NAD+ + Prephenate => 3-(4-Hydroxyphenyl)pyruvate + CO2 + NADH  (cytosol)
   Genes: ABAYE1207

21. QSDH
   Pyrroloquinoline-quinone + Shikimate <=> 3-Dehydroshikimate + 2 H+ + Reduced pyrroloquinoline-quinone  (cytosol)
   Genes: ABAYE1685

22. Q3DHS
   3-Dehydroshikimate <=> 3,4-Dihydroxybenzoate  (cytosol)
   Genes: ABAYE1683

23. Quinate dehydrogenase  pyrroloquinoline quinone, EC 1.1.5.8, 1.1.99.25
   Pyrroloquinoline-quinone + Quinate <=> 3-Dehydroquinate + Reduced pyrroloquinoline-quinone  (cytosol)
   Genes: ABAYE1685

24. L-Arogenate hydro-lyase, EC 4.2.1.51, 4.2.1.91
   L-Arogenate => CO2 + H2O + L-Phenylalanine  (cytosol)
   Genes: ABAYE1206

25. Phenylalanyl-tRNA synthetase, EC 6.1.1.20
   ATP C10H12N5O13P3 + L-Phenylalanine + TRNA(Phe) => AMP C10H12N5O7P + L-Phenylalanyl-tRNA(Phe) + Diphosphate  (cytosol)
   Genes: ABAYE3159 and ABAYE3160